Biotin metabolism in Homo sapiens
Subsystem of model_modified (SysBioChalmers/EnzymeConstrained_humanModels), a genome-scale metabolic model of Homo sapiens. It holds 14 reactions and 4 genes.

- biocytin + H2O → biotin + lysine in the nucleus. HMR_7662 (EC 3.5.1.12), encoded by BTD.
- biocytin + H2O → biotin + lysine in the extracellular. HMR_7663 (EC 3.5.1.12), encoded by BTD.
- biocytin + H2O → biotin + lysine in the cytosol. HMR_7661 (EC 3.5.1.12), encoded by BTD.
- ATP + biotin + H+ → biotinyl-5-AMP + PPi in the cytosol. HMR_7668 (EC 6.3.4.9, 6.3.4.10, 6.3.4.11, 6.3.4.15), encoded by HLCS.
- apoC-lys + biotinyl-5-AMP → AMP + apoC-lys + H+ in the cytosol. HMR_7670 (EC 6.3.4.9, 6.3.4.10, 6.3.4.11, 6.3.4.15), encoded by HLCS.
- apoC-lys + H2O → m00185c + biocytin in the cytosol. HMR_7671 (EC 3.4.-.-), no gene assigned.
- m00185c + lysine → apoC-lys + H+ + H2O in the cytosol. HMR_7669, no gene assigned.
- apoC-lys + ATP + HCO3- → ADP + carboxybiotin-carboxyl-carrier + Pi in the cytosol. HMR_7672 (EC 6.3.4.14), encoded by ACACB or ACACA.
- acetyl-CoA + carboxybiotin-carboxyl-carrier + H+ → apoC-lys + malonyl-CoA in the cytosol. HMR_7673 (EC 6.4.1.2), encoded by ACACB or ACACA.
- lysine + m00185m → H+ + H2O + apoC-lys in the mitochondria. Apocarboxylase Formation, Mitochondrial, no gene assigned.
- apoC-lys + biotinyl-5-AMP → AMP + H+ + apoC-lys in the mitochondria. Holocarboxylase Synthestase (Biotin Protein Ligase), Mitochondrial (EC 3.5.1.12), encoded by HLCS.
- H2O + apoC-lys → m00185m + biocytin in the mitochondria. Proteolysis of ApoC-Lys-Biotin, Mitochondrial, no gene assigned.
- H2O + biocytin → lysine + biotin in the mitochondria. Biotinidase (Biotin), Mitochondrial (EC 3.5.1.12), encoded by BTD. PMID 12459313, 15059618.
- ATP + H+ + biotin → PPi + biotinyl-5-AMP in the mitochondria. Biotin-[Acetyl Coenzyme A-Carboxylase] Ligase, Mitochondrial (EC 6.3.4.15), encoded by HLCS. PMID 12459313, 7842009.

Genes: BTD, HLCS, ACACB, ACACA